One subsystem of 2702.154 (emmamglass/Gardnerella_Pangenome), a genome-scale metabolic model of Gardnerella vaginalis: 4 reactions and 5 genes.
The model file names no subsystems; reactions are grouped by the subsystem or pathway that their identifiers have in BiGG, VMH, KEGG or MetaCyc, so a group may be only a fragment of its pathway.
The model names genes by KEGG entries, such as lagg:B0E33_10030. These are probably homologs, not this organism's own genes.

reaction | equation | compartment | EC | gene rule | PMID
Acylamide aminohydrolase | Benzamide + H2O → NH3 + Benzoate | cytosol | 3.5.1.4 | lagg:B0E33_10030 or vei:Veis_0353 | -
vanillin:NAD oxidoreductase | Vanillin + H2O + NAD ⇌ Vanillate + NADH + 2 H+ | cytosol | 1.2.1.67 | phr:C6569_00880 or pstg:E8M01_18255 | -
nitrosobenzene:NADP+ oxidoreductase | Nitrobenzol + NADPH + H+ ⇌ Nitrosobenzene + H2O + NADP | cytosol | 1.7.1.- | ag:AAK26512 | -
hydroxylaminobenzene:NADP+ oxidoreductase | NADPH + H+ + Nitrosobenzene ⇌ N-Hydroxyarylamine + NADP | cytosol | 1.7.1.- | ag:AAK26512 | -

Genes: lagg:B0E33_10030, vei:Veis_0353, phr:C6569_00880, pstg:E8M01_18255, ag:AAK26512

Subsystem: Aminobenzoate degradation